Lysine degradation in Yarrowia lipolytica
Subsystem of Genome-scale model of Yarrowia lipolytica W29 (yhong075-sketch/iyali26_gem), a genome-scale metabolic model of Yarrowia lipolytica. It holds 3 reactions and 3 genes.

1. 2-oxoadipate dehydrogenase, EC 1.3.8.6
   NAD + coenzyme A + 2-oxoadipic acid + 2 H+_p+1 → NADH + carbon dioxide + glutaryl-CoA  (mitochondria)
   Genes: COBRAProtein984 [YALI1F31153g]

2. crotonyl-CoA hydratase, EC 4.2.1.17
   H2O + crotonoyl-CoA ⇌ (S)-3-hydroxybutanoyl-CoA  (mitochondria)
   Genes: YALI1_B14044g [YALI1B14044g]

3. (S)-3-Hydroxybutanoyl-CoA oxidoreductase, EC 1.1.1.35, 1.1.1.211, 1.1.1.178
   NAD + (S)-3-hydroxybutanoyl-CoA → NADH + acetoacetyl-CoA  (mitochondria)
   Genes: YALI1_C12024g [YALI1C12024g]
   Rhea 30799, 30800; KEGG R01975; MetaNetX MNXR189650